# Oxidative phosphorylation - Hydrogenophaga sp. BPS33
KEGG pathway hyn00190
Organism: Hydrogenophaga sp. BPS33 (Prokaryotes > Bacteria > Betaproteobacteria > Hydrogenophaga)
Projected from a reference pathway through KEGG orthologs, so not all of it need apply to this organism.
Class: Metabolism > Energy metabolism

Reactions
* Succinate + Quinone => Fumarate + Hydroquinone. Quinone + Succinate <=> Hydroquinone + Fumarate (R02164, EC 1.3.5.1). Catalysed by succinate dehydrogenase flavoprotein subunit: F9K07_09675; succinate dehydrogenase iron-sulfur subunit: F9K07_09670, F9K07_14955; succinate dehydrogenase cytochrome b subunit: sdhC (F9K07_09685); succinate dehydrogenase membrane anchor subunit: sdhD (F9K07_09680).
* Ubiquinone + NADH + H+ => Ubiquinol + NAD+. Ubiquinone + NADH + H+ + 4 H+ <=> Ubiquinol + NAD+ + 4 H+ (R11945, EC 7.1.1.2). Catalysed by NADH-quinone oxidoreductase subunit A: F9K07_11285; NADH-quinone oxidoreductase subunit B: F9K07_11290; NADH-quinone oxidoreductase subunit C: F9K07_11295; NADH-quinone oxidoreductase subunit D: F9K07_11300; NADH-quinone oxidoreductase subunit E: nuoE (F9K07_11305); NADH-quinone oxidoreductase subunit F: nuoF (F9K07_11310); NADH-quinone oxidoreductase subunit G: F9K07_11315; NADH-quinone oxidoreductase subunit H: nuoH (F9K07_11320); NADH-quinone oxidoreductase subunit I: nuoI (F9K07_11325); NADH-quinone oxidoreductase subunit J: F9K07_11330; NADH-quinone oxidoreductase subunit K: nuoK (F9K07_11335); NADH-quinone oxidoreductase subunit L: nuoL (F9K07_11340); NADH-quinone oxidoreductase subunit M: F9K07_11345; NADH-quinone oxidoreductase subunit N: nuoN (F9K07_11350).

Other genes on the map
* F9K07_17425: NAD(P)/FAD-dependent oxidoreductase [K03885; EC 1.6.5.9]
* petA (F9K07_25245): ubiquinol-cytochrome c reductase iron-sulfur subunit [K00411; EC 7.1.1.8]
* F9K07_25240: cytochrome bc complex cytochrome b subunit [K00412]
* F9K07_25235: cytochrome c1 [K00413]
* F9K07_23595: protoheme IX farnesyltransferase [K02257; EC 2.5.1.141]
* cyoD (F9K07_11015): cytochrome o ubiquinol oxidase subunit IV [K02300]
* F9K07_23620: cytochrome c oxidase subunit 3 [K02276; EC 7.1.1.9]
* ctaD (F9K07_23635): cytochrome c oxidase subunit I [K02274; EC 7.1.1.9]
* F9K07_28700: cytochrome ubiquinol oxidase subunit I [K15408; EC 7.1.1.9]
* coxB (F9K07_23640): cytochrome c oxidase subunit II [K02275; EC 7.1.1.9]
* F9K07_28695: c-type cytochrome [K02275; EC 7.1.1.9]
* F9K07_23630: cytochrome c oxidase assembly protein [K02258]
* F9K07_23600: heme A synthase [K02259; EC 1.17.99.9]
* ccoN (F9K07_16735): cytochrome-c oxidase, cbb3-type subunit I [K00404; EC 7.1.1.9]
* ccoO (F9K07_16730): cytochrome-c oxidase, cbb3-type subunit II [K00405]
* F9K07_16725: cbb3-type cytochrome c oxidase subunit 3 [K00407]
* ccoP (F9K07_16720): cytochrome-c oxidase, cbb3-type subunit III [K00406]
* cyoC (F9K07_11010): cytochrome o ubiquinol oxidase subunit III [K02299]
* cyoB (F9K07_11005): cytochrome o ubiquinol oxidase subunit I [K02298; EC 7.1.1.3]
* cyoA (F9K07_11000): ubiquinol oxidase subunit II [K02297; EC 7.1.1.3]
* F9K07_23130: cytochrome ubiquinol oxidase subunit I [K00425; EC 7.1.1.7]
* F9K07_23135: cytochrome d ubiquinol oxidase subunit II [K00426; EC 7.1.1.7]
* F9K07_16975: c-type cytochrome [K08738]
* F9K07_22670: c-type cytochrome [K08738]
* F9K07_29430: c-type cytochrome [K08738]
* F9K07_02550: F0F1 ATP synthase subunit alpha [K02111; EC 7.1.2.2, 7.2.2.1]
* atpD (F9K07_02560): F0F1 ATP synthase subunit beta [K02112; EC 7.1.2.2, 7.2.2.1]
* atpG (F9K07_02555): F0F1 ATP synthase subunit gamma [K02115]
* F9K07_02545: F0F1 ATP synthase subunit delta [K02113]
* F9K07_02565: F0F1 ATP synthase subunit epsilon [K02114]
* atpB (F9K07_02530): F0F1 ATP synthase subunit A [K02108]
* F9K07_02540: F0F1 ATP synthase subunit B [K02109]
* atpE (F9K07_02535): F0F1 ATP synthase subunit C [K02110]
* atpE (F9K07_26535): F0F1 ATP synthase subunit C [K02110]
* F9K07_16225: inorganic diphosphatase [K01507; EC 3.6.1.1]
* ppk1 (F9K07_16415): polyphosphate kinase 1 [K00937; EC 2.7.4.1]
* ppk2 (F9K07_12285): polyphosphate kinase 2 [K22468; EC 2.7.4.34]

Modules complete in this genome
* Cytochrome c oxidase, cbb3-type (M00156)
* NADH:quinone oxidoreductase, prokaryotes (M00144)
* Succinate dehydrogenase, prokaryotes (M00149)
* Cytochrome bc1 complex respiratory unit (M00151)
* Cytochrome c oxidase, prokaryotes (M00155)
* Cytochrome o ubiquinol oxidase (M00417)
* F-type ATPase, prokaryotes and chloroplasts (M00157)
